One subsystem of 490.259 (emmamglass/ProbioticsAndWomensHealth), a genome-scale metabolic model of Neisseria sicca: 10 reactions and 8 genes.
The model file names no subsystems; reactions are grouped by the subsystem or pathway that their identifiers have in BiGG, VMH, KEGG or MetaCyc, so a group may be only a fragment of its pathway.
Identifiers like lor:AYI71_09865 are KEGG genes, often of other species, which seem to stand in for this genome's matching genes.

- 5-Amino-6--5-phosphoribitylaminouracil + H2O → 4--1-D-Ribitylamino-5-aminouracil + Phosphate in the cytosol. 5-amino-6-(5-phosphoribitylamino)uracil phosphatase (EC 3.1.3.-, 3.1.3.104), encoded by lor:AYI71_09865.
- 4--1-D-Ribitylamino-5-aminouracil + 3-4-dihydroxy-2-butanone4-phosphate → 2 H2O + Phosphate + H+ + 6-7-Dimethyl-8--1-D-ribityllumazine in the cytosol. 5-amino-6-(D-ribitylamino)uracil butanedionetransferase (EC 2.5.1.78), encoded by nmj:NM96_01305.
- 2 6-7-Dimethyl-8--1-D-ribityllumazine + H+ → Riboflavin + 4--1-D-Ribitylamino-5-aminouracil in the cytosol. 6,7-Dimethyl-8-(1-D-ribityl)lumazine:6,7-dimethyl-8-(1-D-ribityl) (EC 2.5.1.9), encoded by nmj:NM96_04040.
- ATP + Riboflavin ⇌ ADP + FMN in the cytosol. ATP:riboflavin 5'-phosphotransferase (EC 2.7.1.26), encoded by nsi:A6J88_05745 or sbr:SY1_23010.
- H2O + FMN → Phosphate + H+ + Riboflavin in the cytosol. Fmn Hydrolase (EC 3.1.3.-, 3.1.3.102, 3.1.3.2), encoded by lor:AYI71_09865.
- ATP + FMN → PPi + FAD in the cytosol. ATP:FMN adenylyltransferase (EC 2.7.7.2), encoded by nsi:A6J88_05745 or sbr:SY1_23010.
- 3 H2O + GTP → 2,5-Diamino-6-(5'-phosphoribosylamino)-4-pyrimidineone + PPi + Formate + 3 H+ in the cytosol. GTP 7,8-8,9-dihydrolase (diphosphate-forming) (EC 3.5.4.25), encoded by nsi:A6J88_07530 or nsi:A6J88_11785.
- H2O + H+ + 2,5-Diamino-6-(5'-phosphoribosylamino)-4-pyrimidineone → 5-Amino-6--5-phosphoribosylaminouracil + NH3 in the cytosol. 2,5-Diamino-6-hydroxy-4-(5-phosphoribosylamino)-pyrimidine 2-aminohydrolase (EC 3.5.4.26), encoded by nsi:A6J88_05880.
- NADP + 5-Amino-6--5-phosphoribitylaminouracil ⇌ NADPH + H+ + 5-Amino-6--5-phosphoribosylaminouracil in the cytosol. 5-Amino-6-(5-Phosphoribitylamino)Uracil:Nadp+ 1'-Oxidoreductase (EC 1.1.1.193), encoded by nsi:A6J88_05880.
- D-Ribulose5-phosphate → 3-4-dihydroxy-2-butanone4-phosphate + Formate + H+ in the cytosol. 3,4-Dihydroxy-2-butanone 4-phosphate synthase (EC 4.1.99.12), encoded by nsi:A6J88_11785.

Subsystem: Riboflavin metabolism